1262826.0 (lanl/friendlyNets): Phenylalanine, tyrosine and tryptophan biosynthesis
Organism: Clostridium sp. CAG:594
7 reactions.
The model file names no subsystems; reactions are grouped by the subsystem or pathway that their identifiers have in BiGG, VMH, KEGG or MetaCyc, so a group may be only a fragment of its pathway.

reaction | equation | compartment | EC | gene rule | PMID
rxn01332_c0: Phosphoenolpyruvate:D-erythrose-4-phosphate C-(1-carboxyvinyl)transferase (phosphate hydrolysing, 2-carboxy-2-oxoethyl-forming) | H2O + Phosphoenolpyruvate + D-Erythrose4-phosphate → Phosphate + DAHP | cytosol | 2.5.1.54, 4.1.2.15 | - | -
rxn02212_c0: 2-Dehydro-3-deoxy-D-arabino-heptonate 7-phosphate phosphate-lyase (cyclyzing) | DAHP → 5-Dehydroquinate + Phosphate | cytosol | 4.2.3.4 | - | -
rxn02213_c0: 3-Dehydroquinate hydro-lyase | 5-Dehydroquinate → H2O + 3-Dehydroshikimate | cytosol | 4.2.1.10 | - | -
rxn01740_c0: Shikimate:NADP+ 3-oxidoreductase | 3-Dehydroshikimate + NADPH + H+ → NADP + Shikimate | cytosol | 1.1.1.25, 1.1.1.282 | - | -
rxn01739_c0: ATP:shikimate 3-phosphotransferase | Shikimate + ATP → 3-phosphoshikimate + ADP + H+ | cytosol | 2.7.1.71 | - | -
rxn02476_c0: Phosphoenolpyruvate:3-phosphoshikimate 5-O-(1-carboxyvinyl)-transferase | Phosphoenolpyruvate + 3-phosphoshikimate → Phosphate + 5-O--1-Carboxyvinyl-3-phosphoshikimate | cytosol | 2.5.1.19 | - | -
rxn01255_c0: 5-O-(1-Carboxyvinyl)-3-phosphoshikimate phosphate-lyase (chorismate-forming) | 5-O--1-Carboxyvinyl-3-phosphoshikimate → Chorismate + Phosphate | cytosol | 4.2.3.5 | - | -